997879.7 (emmamglass/PATHGENN): beta-Alanine metabolism
Organism: Bacteroides fragilis CL03T12C07
4 reactions and 6 genes.
The model file names no subsystems; reactions are grouped by the subsystem or pathway that their identifiers have in BiGG, VMH, KEGG or MetaCyc, so a group may be only a fragment of its pathway.
Gene identifiers with a prefix, such as sld:T261_0279, appear to be sequence matches in KEGG and can belong to other species.

- 3-Aminopropanal + H2O + NAD <=> beta-Alanine + NADH + 2 H+ in the cytosol. 3-aminopropanal:NAD+ oxidoreductase (EC 1.2.1.-, 1.2.1.19, 1.2.1.3), encoded by sld:T261_0279.
- ATP + beta-Alanine + Pantoate => PPi + AMP + 2 H+ + PAN in the cytosol. Pantoate:Beta-Alanine Ligase (Amp-Forming) (EC 6.3.2.1), encoded by bfs:BF9343_0885.
- Acrylyl-CoA + FADH2 => FAD + Propionyl-CoA in the cytosol. Propanoyl-Coa:(Acceptor) 2,3-Oxidoreductase (EC 1.3.99.3), encoded by dml:Dmul_11600 or lbj:LBJ_1648.
- L-Aspartate + H+ => beta-Alanine + CO2 in the cytosol. L-Aspartate 1-Carboxy-Lyase (Beta-Alanine-Forming) (EC 4.1.1.11, 4.1.1.15), encoded by bfr:BF0454 or bfr:BF1004.